A KEGG organism pathway
Organism: Methanosarcina barkeri 227 (Prokaryotes > Archaea > Methanobacteriota > Methanosarcina)
Derived from the reference map by orthology, which does not show that the pathway is active here.

Interactions and regulation (reference wiring, genes placed by orthology):
* Orthophosphate is linked to the complex of MSBR2_1709 [pstB] + MSBR2_1710 [pstA] + MSBR2_1711 [pstC] + MSBR2_1712 [pstS] (relation type not given).
* Lipopolysaccharide is linked to MSBR2_1830 [wzm] (relation type not given).
* Alkanesulfonate is linked to the complex of MSBR2_3425 [ssuB] + MSBR2_3424 [ssuC] + MSBR2_3423 [ssuA] (relation type not given).
* Molybdate is linked to the complex of MSBR2_2859 [modC]/MSBR2_1742 [modC]/MSBR2_2130 [modC] + MSBR2_2858 [modB] group (MSBR2_2858 [modB], MSBR2_1741 [modB], MSBR2_0239 [modB], MSBR2_2131 [modB]) + MSBR2_2857 [modA] group (MSBR2_2857 [modA], MSBR2_1161 [modA], MSBR2_0238 [modA], MSBR2_2132 [modA]) (relation type not given).
* Lipoprotein is linked to the complex of MSBR2_0365 [lolD]/MSBR2_0371 [lolD]/MSBR2_0286 [lolD] + MSBR2_0362 [lolC_E_F] group (MSBR2_0362 [lolC_E_F], MSBR2_0364 [lolC_E_F], MSBR2_0369 [lolC_E_F], MSBR2_0370 [lolC_E_F]) + MSBR2_0362 [lolC_E_F] group (relation type not given).
* Betaine/Choline/L-Proline is linked to the complex of MSBR2_1183 [proV] + MSBR2_1182 [proW] + MSBR2_1181 [proX] (relation type not given).
* Zinc cation is linked to the complex of MSBR2_3451 [znuC] + MSBR2_3450 [znuB] + MSBR2_3452 [znuA] (relation type not given).
* Cobalt ion is linked to the complex of MSBR2_3086 [cbiQ]/MSBR2_1334 [cbiQ]/MSBR2_0235 [cbiQ] + MSBR2_3090 [cbiM]/MSBR2_1337 [cbiM]/MSBR2_0233 [cbiM] + MSBR2_3085 [cbiO]/MSBR2_1333 [cbiO]/MSBR2_0236 [cbiO] + MSBR2_3091 [cbiN]/MSBR2_1336 [cbiN]/MSBR2_0234 [cbiN] (relation type not given).
* Nickel is linked to the complex of MSBR2_3086 [cbiQ]/MSBR2_1334 [cbiQ]/MSBR2_0235 [cbiQ] + MSBR2_3090 [cbiM]/MSBR2_1337 [cbiM]/MSBR2_0233 [cbiM] + MSBR2_3085 [cbiO]/MSBR2_1333 [cbiO]/MSBR2_0236 [cbiO] (relation type not given).
* Biotin is linked to MSBR2_3109 [bioY] (relation type not given).
* Biotin is linked to the complex of MSBR2_3106 [ecfT]/MSBR2_0472 [ecfT]/MSBR2_1723 [ecfT] + MSBR2_3108 [ecfA1] + MSBR2_3109 [bioY] + MSBR2_3107 [ecfA2] (relation type not given).

Genes:
* MSBR2_3423: ABC-type nitrate/sulfonate/bicarbonate transport systems, periplasmic components [K15553]
* MSBR2_3424: ABC-type nitrate/sulfonate/bicarbonate transport system, permease component [K15554]
* MSBR2_3425: ABC-type nitrate/sulfonate/bicarbonate transport system, ATPase component [K15555; EC 7.6.2.14]
* MSBR2_2857: Molybdenum ABC transporter, periplasmic molybdenum-binding protein ModA [K02020]
* MSBR2_1161: Molybdenum ABC transporter, periplasmic molybdenum-binding protein ModA [K02020]
* MSBR2_0238: Molybdenum ABC transporter, periplasmic molybdenum-binding protein ModA [K02020]
* MSBR2_2132: Molybdenum ABC transporter, periplasmic molybdenum-binding protein ModA [K02020]
* MSBR2_2858: Molybdenum transport system permease protein ModB [K02018]
* MSBR2_1741: Molybdenum transport system permease protein ModB [K02018]
* MSBR2_0239: Molybdenum transport system permease protein ModB [K02018]
* MSBR2_2131: Tungstate ABC transporter, permease protein WtpB [K02018]
* MSBR2_2859: Molybdenum transport ATP-binding protein ModC [K02017; EC 7.3.2.5]
* MSBR2_1742: Molybdenum transport ATP-binding protein ModC [K02017; EC 7.3.2.5]
* MSBR2_2130: Tungstate ABC transporter, ATP-binding protein WtpC [K02017; EC 7.3.2.5]
* MSBR2_1181: Glycine betaine ABC transport system, glycine betaine-binding protein OpuAC [K02002]
* MSBR2_1182: Glycine betaine ABC transport system, permease protein OpuAB [K02001]
* MSBR2_1183: Glycine betaine ABC transport system, ATP-binding protein OpuAA [K02000; EC 7.6.2.9]
* MSBR2_1712: Phosphate ABC transporter, periplasmic phosphate-binding protein PstS [K02040]
* MSBR2_1711: Phosphate transport system permease protein PstC [K02037]
* MSBR2_1710: Phosphate transport system permease protein PstA [K02038]
* MSBR2_1709: Phosphate transport ATP-binding protein PstB [K02036; EC 7.3.2.1]
* MSBR2_3452: Zinc ABC transporter, periplasmic-binding protein ZnuA [K09815]
* MSBR2_3450: Zinc ABC transporter, inner membrane permease protein ZnuB [K09816]
* MSBR2_3451: Zinc ABC transporter, ATP-binding protein ZnuC [K09817; EC 7.2.2.20]
* MSBR2_3091: Additional substrate-specific component NikN of nickel ECF transporter [K02009]
* MSBR2_1336: Additional substrate-specific component CbiN of cobalt ECF transporter [K02009]
* MSBR2_0234: Additional substrate-specific component NikN of nickel ECF transporter [K02009]
* MSBR2_3090: Substrate-specific component NikM of nickel ECF transporter [K02007]
* MSBR2_1337: Substrate-specific component CbiM of cobalt ECF transporter [K02007]
* MSBR2_0233: Substrate-specific component NikM of nickel ECF transporter [K02007]
* MSBR2_3086: Transmembrane component NikQ of energizing module of nickel ECF transporter [K02008]
* MSBR2_1334: Transmembrane component CbiQ of energizing module of cobalt ECF transporter [K02008]
* MSBR2_0235: Transmembrane component NikQ of energizing module of nickel ECF transporter [K02008]
* MSBR2_3085: ATPase component NikO of energizing module of nickel ECF transporter [K02006]
* MSBR2_1333: ATPase component CbiO of energizing module of cobalt ECF transporter [K02006]
* MSBR2_0236: ATPase component NikO of energizing module of nickel ECF transporter [K02006]
* MSBR2_3109: Substrate-specific component BioY of biotin ECF transporter [K03523]
* MSBR2_3106: Transmembrane component BioN of energizing module of biotin ECF transporter [K16785]
* MSBR2_0472: Transmembrane component of general energizing module of ECF transporters [K16785]
* MSBR2_1723: Transmembrane component of general energizing module of ECF transporters [K16785]
* MSBR2_3108: ATPase component BioM of energizing module of biotin ECF transporter [K16786; EC 7.-.-.-]
* MSBR2_3107: ATPase component BioM of energizing module of biotin ECF transporter [K16787; EC 7.-.-.-]
* MSBR2_1830: O-antigen export system permease protein RfbD [K09690]
* MSBR2_0362: Lipoprotein releasing system transmembrane protein LolC [K09808]
* MSBR2_0364: ABC transporter, permease protein [K09808]
* MSBR2_0369: Lipoprotein releasing system transmembrane protein LolC [K09808]
* MSBR2_0370: ABC transporter, permease protein [K09808]
* MSBR2_0365: Lipoprotein releasing system ATP-binding protein LolD [K09810; EC 7.6.2.-]
* MSBR2_0371: Lipoprotein releasing system ATP-binding protein LolD [K09810; EC 7.6.2.-]
* MSBR2_0286: Lipoprotein releasing system ATP-binding protein LolD [K09810; EC 7.6.2.-]
* MSBR2_0080: Lipid A export ATP-binding/permease protein MsbA [K18887]
* MSBR2_0079: Lipid A export ATP-binding/permease protein MsbA [K18888]

Name of this pathway: ABC transporters - Methanosarcina barkeri 227
KEGG pathway mbar02010
Class: Environmental Information Processing > Membrane transport

The ATP-binding cassette (ABC) transporters form one of the largest known protein families, and are widespread in bacteria, archaea, and eukaryotes. They couple ATP hydrolysis to active transport of a wide variety of substrates such as ions, sugars, lipids, sterols, peptides, proteins, and drugs. The structure of a prokaryotic ABC transporter usually consists of three components; typically two integral membrane proteins each having six transmembrane segments, two peripheral proteins that bind and hydrolyze ATP, and a periplasmic (or lipoprotein) substrate-binding protein. Many of the genes for the three components form operons as in fact observed in many bacterial and archaeal genomes. On the other hand, in a typical eukaryotic ABC transporter, the membrane spanning protein and the ATP-binding protein are fused, forming a multi-domain protein with the membrane-spanning domain (MSD) and the nucleotide-binding domain (NBD).
